Streptomycin biosynthesis in an organism or community that the file does not name
Subsystem of Model Exported from COBRA Toolbox (jensenlab/BacterAI), a genome-scale metabolic model of an organism or community that the file does not name. It holds 5 reactions and 5 genes.
The model file names no subsystems; reactions are grouped by the subsystem or pathway that their identifiers have in BiGG, VMH, KEGG or MetaCyc, so a group may be only a fragment of its pathway.

- ATP + D-Glucose → ADP + H+ + D-glucose-6-phosphate in the cytosol. ATP:D-glucose 6-phosphotransferase (EC 2.7.1.2), encoded by SMU_542.
- Glucose-1-phosphate + TTP ⇌ PPi + dTDPglucose in the cytosol. dTTP:alpha-D-glucose-1-phosphate thymidylyltransferase (EC 2.7.7.24), encoded by SMU_1461.
- dTDPglucose → H2O + dTDP-4-oxo-6-deoxy-D-glucose in the cytosol. dTDPglucose 4,6-hydro-lyase (EC 4.2.1.46), encoded by SMU_1457.
- dTDP-4-oxo-6-deoxy-D-glucose → dTDP-4-oxo-L-rhamnose in the cytosol. dTDP-4-dehydro-6-deoxy-D-glucose 3,5-epimerase (EC 5.1.3.13), encoded by SMU_1460.
- NADPH + H+ + dTDP-4-oxo-L-rhamnose → NADP + dTDP-rhamnose in the cytosol. dTDP-6-deoxy-L-mannose:NADP+ 4-oxidoreductase (EC 1.1.1.133), encoded by SMU_824.

Genes: SMU_542, SMU_1461, SMU_1457, SMU_1460, SMU_824